Pathway: Valine, leucine and isoleucine degradation - Corynebacterium pseudotuberculosis PAT10
KEGG pathway cpz00280
Organism: Corynebacterium pseudotuberculosis PAT10 (Prokaryotes > Bacteria > Actinomycetota > Corynebacterium)
Projected from a reference pathway through KEGG orthologs, so not all of it need apply to this organism.
Class: Metabolism > Amino acid metabolism

## Propanoyl-CoA metabolism, propanoyl-CoA => succinyl-CoA (module M00741, complete in this genome)
Step 1: Propanoyl-CoA => (S)-Methylmalonyl-CoA. ATP + Propanoyl-CoA + HCO3- <=> ADP + Orthophosphate + (S)-Methylmalonyl-CoA (R01859, EC 6.4.1.3). Catalysed by acetyl-CoA/propionyl-CoA/long-chain acyl-CoA carboxylase, biotin carboxylase, biotin carboxyl carrier protein: accBC (CpPAT10_0481); propionyl-CoA/long-chain acyl-CoA carboxylase carboxyl transferase subunit: pccB1 (CpPAT10_0491), pccB2 (CpPAT10_0492); acyl-CoA carboxylase epsilon subunit: CpPAT10_0490.
Step 2: (S)-Methylmalonyl-CoA <=> (R)-Methylmalonyl-CoA. (R)-Methylmalonyl-CoA <=> (S)-Methylmalonyl-CoA (R02765, EC 5.1.99.1). Catalysed by methylmalonyl-CoA/ethylmalonyl-CoA epimerase: CpPAT10_0851.
Step 3: (R)-Methylmalonyl-CoA <=> Succinyl-CoA (R00833, EC 5.4.99.2). Catalysed by methylmalonyl-CoA mutase: sbm (CpPAT10_1063), mutA (CpPAT10_1064).

## Further reactions
* L-Leucine <=> 4-Methyl-2-oxopentanoate. L-Leucine + 2-Oxoglutarate <=> 4-Methyl-2-oxopentanoate + L-Glutamate (R01090, EC 2.6.1.42). Catalysed by branched-chain amino acid aminotransferase: ilvE (CpPAT10_1429).
* Enzyme N6-(dihydrolipoyl)lysine => Enzyme N6-(lipoyl)lysine. Enzyme N6-(dihydrolipoyl)lysine + NAD+ <=> Enzyme N6-(lipoyl)lysine + NADH + H+ (R07618, EC 1.8.1.4). Catalysed by dihydrolipoyl dehydrogenase: lpd (CpPAT10_0245).
* (S)-3-Hydroxyisobutyrate <=> (S)-Methylmalonate semialdehyde. (S)-3-Hydroxyisobutyrate + NAD+ <=> (S)-Methylmalonate semialdehyde + NADH + H+ (R05066, EC 1.1.1.31). Catalysed by 3-hydroxyisobutyrate dehydrogenase: mmsB (CpPAT10_0149), mmsB (CpPAT10_0286).
* L-Valine <=> 3-Methyl-2-oxobutanoic acid. L-Valine + 2-Oxoglutarate <=> 3-Methyl-2-oxobutanoic acid + L-Glutamate (R01214, EC 2.6.1.42). Catalysed by branched-chain amino acid aminotransferase: ilvE.
* L-Isoleucine <=> (S)-3-Methyl-2-oxopentanoic acid. L-Isoleucine + 2-Oxoglutarate <=> (S)-3-Methyl-2-oxopentanoic acid + L-Glutamate (R02199, EC 2.6.1.42). Catalysed by branched-chain amino acid aminotransferase: ilvE.

## Modules complete in this genome
* Propanoyl-CoA metabolism, propanoyl-CoA => succinyl-CoA (M00741)
